Reactions with no subsystem in Chlamydomonas reinhardtii (part 28 of 31)
Subsystem of model_merged_ori (HerbertYao/algal-pcFBA), a genome-scale metabolic model of Chlamydomonas reinhardtii. It holds 10541 reactions and 434 genes.

- 1.40228 cplx_x(387) → enzyme_@Chl_dhag3psynth_chl_rev. enzymeForm_@Chl_dhag3psynth_chl_rev_cplx_x(387), no gene assigned.
- protein_Cre01.g000300 → cplx_x(1388). cplxForm_x(1388), no gene assigned.
- 1.12723 cplx_x(1388) → enzyme_@Chl_R02241_c226_h_chl. enzymeForm_@Chl_R02241_c226_h_chl_cplx_x(1388), no gene assigned.
- 1.12723 cplx_x(1388) → enzyme_@Chl_R02241_c226_h_chl_rev. enzymeForm_@Chl_R02241_c226_h_chl_rev_cplx_x(1388), no gene assigned.
- protein_Cre16.g689150 → cplx_x(1389). cplxForm_x(1389), no gene assigned.
- 1.20794 cplx_x(1389) → enzyme_@Chl_sqdg226synth_chl. enzymeForm_@Chl_sqdg226synth_chl_cplx_x(1389), no gene assigned.
- 1.20794 cplx_x(1389) → enzyme_@Chl_sqdg226synth_chl_rev. enzymeForm_@Chl_sqdg226synth_chl_rev_cplx_x(1389), no gene assigned.
- 1.20794 cplx_x(1389) → enzyme_@Chl_sqdg183synth_chl. enzymeForm_@Chl_sqdg183synth_chl_cplx_x(1389), no gene assigned.
- 1.20794 cplx_x(1389) → enzyme_@Chl_sqdg183synth_chl_rev. enzymeForm_@Chl_sqdg183synth_chl_rev_cplx_x(1389), no gene assigned.
- protein_Cre14.g611300 → cplx_x(1071). cplxForm_x(1071), no gene assigned.
- 0.942166 cplx_x(1071) → enzyme_@Chl_BATHORHODOPSINI_s_chl. enzymeForm_@Chl_BATHORHODOPSINI_s_chl_cplx_x(1071), no gene assigned.
- 0.942166 cplx_x(1071) → enzyme_@Chl_BATHORHODOPSINI_s_chl_rev. enzymeForm_@Chl_BATHORHODOPSINI_s_chl_rev_cplx_x(1071), no gene assigned.
- 0.942166 cplx_x(1071) → enzyme_@Chl_LUMIRHODOPSINI_s_chl. enzymeForm_@Chl_LUMIRHODOPSINI_s_chl_cplx_x(1071), no gene assigned.
- 0.942166 cplx_x(1071) → enzyme_@Chl_LUMIRHODOPSINI_s_chl_rev. enzymeForm_@Chl_LUMIRHODOPSINI_s_chl_rev_cplx_x(1071), no gene assigned.
- 0.942166 cplx_x(1071) → enzyme_@Chl_METARHODOPSINH_s_chl. enzymeForm_@Chl_METARHODOPSINH_s_chl_cplx_x(1071), no gene assigned.
- 0.942166 cplx_x(1071) → enzyme_@Chl_METARHODOPSINH_s_chl_rev. enzymeForm_@Chl_METARHODOPSINH_s_chl_rev_cplx_x(1071), no gene assigned.
- 0.942166 cplx_x(1071) → enzyme_@Chl_RHODOPSINI_s_chl. enzymeForm_@Chl_RHODOPSINI_s_chl_cplx_x(1071), no gene assigned.
- 0.942166 cplx_x(1071) → enzyme_@Chl_RHODOPSINI_s_chl_rev. enzymeForm_@Chl_RHODOPSINI_s_chl_rev_cplx_x(1071), no gene assigned.
- 0.942166 cplx_x(1071) → enzyme_@Chl_RHODOPSINRT_s_chl. enzymeForm_@Chl_RHODOPSINRT_s_chl_cplx_x(1071), no gene assigned.
- 0.942166 cplx_x(1071) → enzyme_@Chl_RHODOPSINRT_s_chl_rev. enzymeForm_@Chl_RHODOPSINRT_s_chl_rev_cplx_x(1071), no gene assigned.
- protein_Cre02.g074150 → cplx_x(1068). cplxForm_x(1068), no gene assigned.
- 0.548352 cplx_x(1068) → enzyme_@Chl_BATHORHODOPSINI_s_chl. enzymeForm_@Chl_BATHORHODOPSINI_s_chl_cplx_x(1068), no gene assigned.
- 0.548352 cplx_x(1068) → enzyme_@Chl_BATHORHODOPSINI_s_chl_rev. enzymeForm_@Chl_BATHORHODOPSINI_s_chl_rev_cplx_x(1068), no gene assigned.
- 0.548352 cplx_x(1068) → enzyme_@Chl_LUMIRHODOPSINI_s_chl. enzymeForm_@Chl_LUMIRHODOPSINI_s_chl_cplx_x(1068), no gene assigned.
- 0.548352 cplx_x(1068) → enzyme_@Chl_LUMIRHODOPSINI_s_chl_rev. enzymeForm_@Chl_LUMIRHODOPSINI_s_chl_rev_cplx_x(1068), no gene assigned.
- 0.548352 cplx_x(1068) → enzyme_@Chl_METARHODOPSINH_s_chl. enzymeForm_@Chl_METARHODOPSINH_s_chl_cplx_x(1068), no gene assigned.
- 0.548352 cplx_x(1068) → enzyme_@Chl_METARHODOPSINH_s_chl_rev. enzymeForm_@Chl_METARHODOPSINH_s_chl_rev_cplx_x(1068), no gene assigned.
- 0.548352 cplx_x(1068) → enzyme_@Chl_RHODOPSINI_s_chl. enzymeForm_@Chl_RHODOPSINI_s_chl_cplx_x(1068), no gene assigned.
- 0.548352 cplx_x(1068) → enzyme_@Chl_RHODOPSINI_s_chl_rev. enzymeForm_@Chl_RHODOPSINI_s_chl_rev_cplx_x(1068), no gene assigned.
- 0.548352 cplx_x(1068) → enzyme_@Chl_RHODOPSINRT_s_chl. enzymeForm_@Chl_RHODOPSINRT_s_chl_cplx_x(1068), no gene assigned.
- 0.548352 cplx_x(1068) → enzyme_@Chl_RHODOPSINRT_s_chl_rev. enzymeForm_@Chl_RHODOPSINRT_s_chl_rev_cplx_x(1068), no gene assigned.
- protein_Cre02.g085257 → cplx_x(1069). cplxForm_x(1069), no gene assigned.
- 0.943305 cplx_x(1069) → enzyme_@Chl_BATHORHODOPSINI_s_chl. enzymeForm_@Chl_BATHORHODOPSINI_s_chl_cplx_x(1069), no gene assigned.
- 0.943305 cplx_x(1069) → enzyme_@Chl_BATHORHODOPSINI_s_chl_rev. enzymeForm_@Chl_BATHORHODOPSINI_s_chl_rev_cplx_x(1069), no gene assigned.
- 0.943305 cplx_x(1069) → enzyme_@Chl_LUMIRHODOPSINI_s_chl. enzymeForm_@Chl_LUMIRHODOPSINI_s_chl_cplx_x(1069), no gene assigned.
- 0.943305 cplx_x(1069) → enzyme_@Chl_LUMIRHODOPSINI_s_chl_rev. enzymeForm_@Chl_LUMIRHODOPSINI_s_chl_rev_cplx_x(1069), no gene assigned.
- 0.943305 cplx_x(1069) → enzyme_@Chl_METARHODOPSINH_s_chl. enzymeForm_@Chl_METARHODOPSINH_s_chl_cplx_x(1069), no gene assigned.
- 0.943305 cplx_x(1069) → enzyme_@Chl_METARHODOPSINH_s_chl_rev. enzymeForm_@Chl_METARHODOPSINH_s_chl_rev_cplx_x(1069), no gene assigned.
- 0.943305 cplx_x(1069) → enzyme_@Chl_RHODOPSINI_s_chl. enzymeForm_@Chl_RHODOPSINI_s_chl_cplx_x(1069), no gene assigned.
- 0.943305 cplx_x(1069) → enzyme_@Chl_RHODOPSINI_s_chl_rev. enzymeForm_@Chl_RHODOPSINI_s_chl_rev_cplx_x(1069), no gene assigned.
- 0.943305 cplx_x(1069) → enzyme_@Chl_RHODOPSINRT_s_chl. enzymeForm_@Chl_RHODOPSINRT_s_chl_cplx_x(1069), no gene assigned.
- 0.943305 cplx_x(1069) → enzyme_@Chl_RHODOPSINRT_s_chl_rev. enzymeForm_@Chl_RHODOPSINRT_s_chl_rev_cplx_x(1069), no gene assigned.
- protein_Cre11.g467678 → cplx_x(1070). cplxForm_x(1070), no gene assigned.
- 0.383413 cplx_x(1070) → enzyme_@Chl_BATHORHODOPSINI_s_chl. enzymeForm_@Chl_BATHORHODOPSINI_s_chl_cplx_x(1070), no gene assigned.
- 0.383413 cplx_x(1070) → enzyme_@Chl_BATHORHODOPSINI_s_chl_rev. enzymeForm_@Chl_BATHORHODOPSINI_s_chl_rev_cplx_x(1070), no gene assigned.
- 0.383413 cplx_x(1070) → enzyme_@Chl_LUMIRHODOPSINI_s_chl. enzymeForm_@Chl_LUMIRHODOPSINI_s_chl_cplx_x(1070), no gene assigned.
- 0.383413 cplx_x(1070) → enzyme_@Chl_LUMIRHODOPSINI_s_chl_rev. enzymeForm_@Chl_LUMIRHODOPSINI_s_chl_rev_cplx_x(1070), no gene assigned.
- 0.383413 cplx_x(1070) → enzyme_@Chl_METARHODOPSINH_s_chl. enzymeForm_@Chl_METARHODOPSINH_s_chl_cplx_x(1070), no gene assigned.
- 0.383413 cplx_x(1070) → enzyme_@Chl_METARHODOPSINH_s_chl_rev. enzymeForm_@Chl_METARHODOPSINH_s_chl_rev_cplx_x(1070), no gene assigned.
- 0.383413 cplx_x(1070) → enzyme_@Chl_RHODOPSINI_s_chl. enzymeForm_@Chl_RHODOPSINI_s_chl_cplx_x(1070), no gene assigned.
- 0.383413 cplx_x(1070) → enzyme_@Chl_RHODOPSINI_s_chl_rev. enzymeForm_@Chl_RHODOPSINI_s_chl_rev_cplx_x(1070), no gene assigned.
- 0.383413 cplx_x(1070) → enzyme_@Chl_RHODOPSINRT_s_chl. enzymeForm_@Chl_RHODOPSINRT_s_chl_cplx_x(1070), no gene assigned.
- 0.383413 cplx_x(1070) → enzyme_@Chl_RHODOPSINRT_s_chl_rev. enzymeForm_@Chl_RHODOPSINRT_s_chl_rev_cplx_x(1070), no gene assigned.
- protein_Cre02.g073900 → cplx_x(1072). cplxForm_x(1072), no gene assigned.
- 1.12459 cplx_x(1072) → enzyme_@Chl_RETACIH_s_chl. enzymeForm_@Chl_RETACIH_s_chl_cplx_x(1072), no gene assigned.
- 1.12459 cplx_x(1072) → enzyme_@Chl_RETACIH_s_chl_rev. enzymeForm_@Chl_RETACIH_s_chl_rev_cplx_x(1072), no gene assigned.
- 1.12459 cplx_x(1072) → enzyme_@Chl_RETPALMIH_s_chl. enzymeForm_@Chl_RETPALMIH_s_chl_cplx_x(1072), no gene assigned.
- 1.12459 cplx_x(1072) → enzyme_@Chl_RETPALMIH_s_chl_rev. enzymeForm_@Chl_RETPALMIH_s_chl_rev_cplx_x(1072), no gene assigned.
- protein_Cre09.g407200 → cplx_x(202). cplxForm_x(202), no gene assigned.
- 1.04525 cplx_x(202) → enzyme_@Chl_RETINOLSAT_s_chl. enzymeForm_@Chl_RETINOLSAT_s_chl_cplx_x(202), no gene assigned.
- 1.04525 cplx_x(202) → enzyme_@Chl_RETINOLSAT_s_chl_rev. enzymeForm_@Chl_RETINOLSAT_s_chl_rev_cplx_x(202), no gene assigned.
- protein_Cre16.g651923 → cplx_x(204). cplxForm_x(204), no gene assigned.
- 1.05049 cplx_x(204) → enzyme_@Chl_RETINOLSAT_s_chl. enzymeForm_@Chl_RETINOLSAT_s_chl_cplx_x(204), no gene assigned.
- 1.05049 cplx_x(204) → enzyme_@Chl_RETINOLSAT_s_chl_rev. enzymeForm_@Chl_RETINOLSAT_s_chl_rev_cplx_x(204), no gene assigned.
- protein_Cre04.g215050 → cplx_x(193). cplxForm_x(193), no gene assigned.
- 1.80181 cplx_x(193) → enzyme_@Chl_R07851_h_chl. enzymeForm_@Chl_R07851_h_chl_cplx_x(193), no gene assigned.
- 1.80181 cplx_x(193) → enzyme_@Chl_R07851_h_chl_rev. enzymeForm_@Chl_R07851_h_chl_rev_cplx_x(193), no gene assigned.
- 2 protein_ChreCp001 + 2 protein_ChreCp002 + 2 protein_ChreCp008 + 2 protein_ChreCp045 + 2 protein_ChreCp068 + 2 protein_Cre11.g467689 + 2 protein_Cre12.g546150 + 2 protein_Cre16.g650100 → cplx_x(795)x(797)x(794)x(788)x(789)x(790)x(791)x(792). cplxForm_x(795)x(797)x(794)x(788)x(789)x(790)x(791)x(792), no gene assigned.
- 0.391552 cplx_x(795)x(797)x(794)x(788)x(789)x(790)x(791)x(792) → enzyme_CEF_chl. enzymeForm_CEF_chl_cplx_x(795)x(797)x(794)x(788)x(789)x(790)x(791)x(792), no gene assigned.
- 0.391552 cplx_x(795)x(797)x(794)x(788)x(789)x(790)x(791)x(792) → enzyme_CEF_chl_rev. enzymeForm_CEF_chl_rev_cplx_x(795)x(797)x(794)x(788)x(789)x(790)x(791)x(792), no gene assigned.
- 2 protein_Cre03.g188250 + 2 protein_Cre13.g567950 → cplx_x(1122)x(1124). cplxForm_x(1122)x(1124), no gene assigned.
- 0.427462 cplx_x(1122)x(1124) → enzyme_GLPThi. enzymeForm_GLPThi_cplx_x(1122)x(1124), no gene assigned.
- 0.427462 cplx_x(1122)x(1124) → enzyme_GLPThi_rev. enzymeForm_GLPThi_rev_cplx_x(1122)x(1124), no gene assigned.
- 2 protein_Cre03.g188250 + 2 protein_Cre01.g040050 → cplx_x(1122)x(1198). cplxForm_x(1122)x(1198), no gene assigned.
- 0.462359 cplx_x(1122)x(1198) → enzyme_GLPThi. enzymeForm_GLPThi_cplx_x(1122)x(1198), no gene assigned.
- 0.462359 cplx_x(1122)x(1198) → enzyme_GLPThi_rev. enzymeForm_GLPThi_rev_cplx_x(1122)x(1198), no gene assigned.
- protein_Cre06.g289850 + protein_Cre12.g521700 → cplx_x(1140)x(1142). cplxForm_x(1140)x(1142), no gene assigned.
- 0.4472 cplx_x(1140)x(1142) → enzyme_STARCH300S. enzymeForm_STARCH300S_cplx_x(1140)x(1142), no gene assigned.
- 0.4472 cplx_x(1140)x(1142) → enzyme_STARCH300S_rev. enzymeForm_STARCH300S_rev_cplx_x(1140)x(1142), no gene assigned.
- protein_Cre06.g270100 + protein_Cre12.g521700 → cplx_x(1138)x(1142). cplxForm_x(1138)x(1142), no gene assigned.
- 0.428254 cplx_x(1138)x(1142) → enzyme_STARCH300S. enzymeForm_STARCH300S_cplx_x(1138)x(1142), no gene assigned.
- 0.428254 cplx_x(1138)x(1142) → enzyme_STARCH300S_rev. enzymeForm_STARCH300S_rev_cplx_x(1138)x(1142), no gene assigned.
- protein_Cre10.g444700 + protein_Cre12.g521700 → cplx_x(1141)x(1142). cplxForm_x(1141)x(1142), no gene assigned.
- 0.428777 cplx_x(1141)x(1142) → enzyme_STARCH300S. enzymeForm_STARCH300S_cplx_x(1141)x(1142), no gene assigned.
- 0.428777 cplx_x(1141)x(1142) → enzyme_STARCH300S_rev. enzymeForm_STARCH300S_rev_cplx_x(1141)x(1142), no gene assigned.
- protein_Cre03.g185250 + protein_Cre06.g289850 → cplx_x(1140)x(1136). cplxForm_x(1140)x(1136), no gene assigned.
- 0.538175 cplx_x(1140)x(1136) → enzyme_STARCH300S. enzymeForm_STARCH300S_cplx_x(1140)x(1136), no gene assigned.
- 0.538175 cplx_x(1140)x(1136) → enzyme_STARCH300S_rev. enzymeForm_STARCH300S_rev_cplx_x(1140)x(1136), no gene assigned.
- protein_Cre03.g185250 + protein_Cre06.g270100 → cplx_x(1138)x(1136). cplxForm_x(1138)x(1136), no gene assigned.
- 0.509386 cplx_x(1138)x(1136) → enzyme_STARCH300S. enzymeForm_STARCH300S_cplx_x(1138)x(1136), no gene assigned.
- 0.509386 cplx_x(1138)x(1136) → enzyme_STARCH300S_rev. enzymeForm_STARCH300S_rev_cplx_x(1138)x(1136), no gene assigned.
- protein_Cre03.g185250 + protein_Cre10.g444700 → cplx_x(1141)x(1136). cplxForm_x(1141)x(1136), no gene assigned.
- 0.510171 cplx_x(1141)x(1136) → enzyme_STARCH300S. enzymeForm_STARCH300S_cplx_x(1141)x(1136), no gene assigned.
- 0.510171 cplx_x(1141)x(1136) → enzyme_STARCH300S_rev. enzymeForm_STARCH300S_rev_cplx_x(1141)x(1136), no gene assigned.
- protein_Cre06.g289850 + protein_Cre16.g665800 → cplx_x(1140)x(1146). cplxForm_x(1140)x(1146), no gene assigned.
- 0.553111 cplx_x(1140)x(1146) → enzyme_STARCH300S. enzymeForm_STARCH300S_cplx_x(1140)x(1146), no gene assigned.
- 0.553111 cplx_x(1140)x(1146) → enzyme_STARCH300S_rev. enzymeForm_STARCH300S_rev_cplx_x(1140)x(1146), no gene assigned.
- protein_Cre06.g270100 + protein_Cre16.g665800 → cplx_x(1138)x(1146). cplxForm_x(1138)x(1146), no gene assigned.
- 0.522493 cplx_x(1138)x(1146) → enzyme_STARCH300S. enzymeForm_STARCH300S_cplx_x(1138)x(1146), no gene assigned.
- 0.522493 cplx_x(1138)x(1146) → enzyme_STARCH300S_rev. enzymeForm_STARCH300S_rev_cplx_x(1138)x(1146), no gene assigned.
- protein_Cre10.g444700 + protein_Cre16.g665800 → cplx_x(1141)x(1146). cplxForm_x(1141)x(1146), no gene assigned.
- 0.523326 cplx_x(1141)x(1146) → enzyme_STARCH300S. enzymeForm_STARCH300S_cplx_x(1141)x(1146), no gene assigned.
- 0.523326 cplx_x(1141)x(1146) → enzyme_STARCH300S_rev. enzymeForm_STARCH300S_rev_cplx_x(1141)x(1146), no gene assigned.
- protein_Cre06.g282000 + protein_Cre06.g289850 → cplx_x(1140)x(1139). cplxForm_x(1140)x(1139), no gene assigned.
- 0.424571 cplx_x(1140)x(1139) → enzyme_STARCH300S. enzymeForm_STARCH300S_cplx_x(1140)x(1139), no gene assigned.
- 0.424571 cplx_x(1140)x(1139) → enzyme_STARCH300S_rev. enzymeForm_STARCH300S_rev_cplx_x(1140)x(1139), no gene assigned.
- protein_Cre06.g270100 + protein_Cre06.g282000 → cplx_x(1138)x(1139). cplxForm_x(1138)x(1139), no gene assigned.
- 0.407732 cplx_x(1138)x(1139) → enzyme_STARCH300S. enzymeForm_STARCH300S_cplx_x(1138)x(1139), no gene assigned.
- 0.407732 cplx_x(1138)x(1139) → enzyme_STARCH300S_rev. enzymeForm_STARCH300S_rev_cplx_x(1138)x(1139), no gene assigned.
- protein_Cre06.g282000 + protein_Cre10.g444700 → cplx_x(1141)x(1139). cplxForm_x(1141)x(1139), no gene assigned.
- 0.408199 cplx_x(1141)x(1139) → enzyme_STARCH300S. enzymeForm_STARCH300S_cplx_x(1141)x(1139), no gene assigned.
- 0.408199 cplx_x(1141)x(1139) → enzyme_STARCH300S_rev. enzymeForm_STARCH300S_rev_cplx_x(1141)x(1139), no gene assigned.
- protein_Cre06.g289850 + protein_Cre13.g579598 → cplx_x(1140)x(1144). cplxForm_x(1140)x(1144), no gene assigned.
- 0.630274 cplx_x(1140)x(1144) → enzyme_STARCH300S. enzymeForm_STARCH300S_cplx_x(1140)x(1144), no gene assigned.
- 0.630274 cplx_x(1140)x(1144) → enzyme_STARCH300S_rev. enzymeForm_STARCH300S_rev_cplx_x(1140)x(1144), no gene assigned.
- protein_Cre06.g270100 + protein_Cre13.g579598 → cplx_x(1138)x(1144). cplxForm_x(1138)x(1144), no gene assigned.
- 0.589249 cplx_x(1138)x(1144) → enzyme_STARCH300S. enzymeForm_STARCH300S_cplx_x(1138)x(1144), no gene assigned.
- 0.589249 cplx_x(1138)x(1144) → enzyme_STARCH300S_rev. enzymeForm_STARCH300S_rev_cplx_x(1138)x(1144), no gene assigned.
- protein_Cre10.g444700 + protein_Cre13.g579598 → cplx_x(1141)x(1144). cplxForm_x(1141)x(1144), no gene assigned.
- 0.590352 cplx_x(1141)x(1144) → enzyme_STARCH300S. enzymeForm_STARCH300S_cplx_x(1141)x(1144), no gene assigned.
- 0.590352 cplx_x(1141)x(1144) → enzyme_STARCH300S_rev. enzymeForm_STARCH300S_rev_cplx_x(1141)x(1144), no gene assigned.
- protein_Cre06.g289850 + protein_Cre13.g579582 → cplx_x(1140)x(1143). cplxForm_x(1140)x(1143), no gene assigned.
- 0.639346 cplx_x(1140)x(1143) → enzyme_STARCH300S. enzymeForm_STARCH300S_cplx_x(1140)x(1143), no gene assigned.
- 0.639346 cplx_x(1140)x(1143) → enzyme_STARCH300S_rev. enzymeForm_STARCH300S_rev_cplx_x(1140)x(1143), no gene assigned.
- protein_Cre06.g270100 + protein_Cre13.g579582 → cplx_x(1138)x(1143). cplxForm_x(1138)x(1143), no gene assigned.
- 0.596992 cplx_x(1138)x(1143) → enzyme_STARCH300S. enzymeForm_STARCH300S_cplx_x(1138)x(1143), no gene assigned.
- 0.596992 cplx_x(1138)x(1143) → enzyme_STARCH300S_rev. enzymeForm_STARCH300S_rev_cplx_x(1138)x(1143), no gene assigned.
- protein_Cre10.g444700 + protein_Cre13.g579582 → cplx_x(1141)x(1143). cplxForm_x(1141)x(1143), no gene assigned.
- 0.59813 cplx_x(1141)x(1143) → enzyme_STARCH300S. enzymeForm_STARCH300S_cplx_x(1141)x(1143), no gene assigned.
- 0.59813 cplx_x(1141)x(1143) → enzyme_STARCH300S_rev. enzymeForm_STARCH300S_rev_cplx_x(1141)x(1143), no gene assigned.
- protein_Cre04.g215150 + protein_Cre06.g289850 → cplx_x(1140)x(1137). cplxForm_x(1140)x(1137), no gene assigned.
- 0.573544 cplx_x(1140)x(1137) → enzyme_STARCH300S. enzymeForm_STARCH300S_cplx_x(1140)x(1137), no gene assigned.
- 0.573544 cplx_x(1140)x(1137) → enzyme_STARCH300S_rev. enzymeForm_STARCH300S_rev_cplx_x(1140)x(1137), no gene assigned.
- protein_Cre04.g215150 + protein_Cre06.g270100 → cplx_x(1138)x(1137). cplxForm_x(1138)x(1137), no gene assigned.
- 0.540328 cplx_x(1138)x(1137) → enzyme_STARCH300S. enzymeForm_STARCH300S_cplx_x(1138)x(1137), no gene assigned.
- 0.540328 cplx_x(1138)x(1137) → enzyme_STARCH300S_rev. enzymeForm_STARCH300S_rev_cplx_x(1138)x(1137), no gene assigned.
- protein_Cre04.g215150 + protein_Cre10.g444700 → cplx_x(1141)x(1137). cplxForm_x(1141)x(1137), no gene assigned.
- 0.541229 cplx_x(1141)x(1137) → enzyme_STARCH300S. enzymeForm_STARCH300S_cplx_x(1141)x(1137), no gene assigned.
- 0.541229 cplx_x(1141)x(1137) → enzyme_STARCH300S_rev. enzymeForm_STARCH300S_rev_cplx_x(1141)x(1137), no gene assigned.
- 1.46126 cplx_x(352) → enzyme_ACOADAGAT18111Z1819Z180. enzymeForm_ACOADAGAT18111Z1819Z180_cplx_x(352), no gene assigned.
- 1.46126 cplx_x(352) → enzyme_ACOADAGAT18111Z1819Z180_rev. enzymeForm_ACOADAGAT18111Z1819Z180_rev_cplx_x(352), no gene assigned.
- 1.66501 cplx_x(357) → enzyme_ACOADAGAT18111Z1819Z180. enzymeForm_ACOADAGAT18111Z1819Z180_cplx_x(357), no gene assigned.
- 1.66501 cplx_x(357) → enzyme_ACOADAGAT18111Z1819Z180_rev. enzymeForm_ACOADAGAT18111Z1819Z180_rev_cplx_x(357), no gene assigned.
- 1.68167 cplx_x(354) → enzyme_ACOADAGAT18111Z1819Z180. enzymeForm_ACOADAGAT18111Z1819Z180_cplx_x(354), no gene assigned.
- 1.68167 cplx_x(354) → enzyme_ACOADAGAT18111Z1819Z180_rev. enzymeForm_ACOADAGAT18111Z1819Z180_rev_cplx_x(354), no gene assigned.
- 1.64895 cplx_x(356) → enzyme_ACOADAGAT18111Z1819Z180. enzymeForm_ACOADAGAT18111Z1819Z180_cplx_x(356), no gene assigned.
- 1.64895 cplx_x(356) → enzyme_ACOADAGAT18111Z1819Z180_rev. enzymeForm_ACOADAGAT18111Z1819Z180_rev_cplx_x(356), no gene assigned.
- 1.56949 cplx_x(355) → enzyme_ACOADAGAT18111Z1819Z180. enzymeForm_ACOADAGAT18111Z1819Z180_cplx_x(355), no gene assigned.
- 1.56949 cplx_x(355) → enzyme_ACOADAGAT18111Z1819Z180_rev. enzymeForm_ACOADAGAT18111Z1819Z180_rev_cplx_x(355), no gene assigned.
- 0.965104 cplx_x(353) → enzyme_ACOADAGAT18111Z1819Z180. enzymeForm_ACOADAGAT18111Z1819Z180_cplx_x(353), no gene assigned.
- 0.965104 cplx_x(353) → enzyme_ACOADAGAT18111Z1819Z180_rev. enzymeForm_ACOADAGAT18111Z1819Z180_rev_cplx_x(353), no gene assigned.
- 1.46126 cplx_x(352) → enzyme_ACOADAGAT18111Z1819Z18111Z. enzymeForm_ACOADAGAT18111Z1819Z18111Z_cplx_x(352), no gene assigned.
- 1.46126 cplx_x(352) → enzyme_ACOADAGAT18111Z1819Z18111Z_rev. enzymeForm_ACOADAGAT18111Z1819Z18111Z_rev_cplx_x(352), no gene assigned.
- 1.66501 cplx_x(357) → enzyme_ACOADAGAT18111Z1819Z18111Z. enzymeForm_ACOADAGAT18111Z1819Z18111Z_cplx_x(357), no gene assigned.
- 1.66501 cplx_x(357) → enzyme_ACOADAGAT18111Z1819Z18111Z_rev. enzymeForm_ACOADAGAT18111Z1819Z18111Z_rev_cplx_x(357), no gene assigned.
- 1.68167 cplx_x(354) → enzyme_ACOADAGAT18111Z1819Z18111Z. enzymeForm_ACOADAGAT18111Z1819Z18111Z_cplx_x(354), no gene assigned.
- 1.68167 cplx_x(354) → enzyme_ACOADAGAT18111Z1819Z18111Z_rev. enzymeForm_ACOADAGAT18111Z1819Z18111Z_rev_cplx_x(354), no gene assigned.
- 1.64895 cplx_x(356) → enzyme_ACOADAGAT18111Z1819Z18111Z. enzymeForm_ACOADAGAT18111Z1819Z18111Z_cplx_x(356), no gene assigned.
- 1.64895 cplx_x(356) → enzyme_ACOADAGAT18111Z1819Z18111Z_rev. enzymeForm_ACOADAGAT18111Z1819Z18111Z_rev_cplx_x(356), no gene assigned.
- 1.56949 cplx_x(355) → enzyme_ACOADAGAT18111Z1819Z18111Z. enzymeForm_ACOADAGAT18111Z1819Z18111Z_cplx_x(355), no gene assigned.
- 1.56949 cplx_x(355) → enzyme_ACOADAGAT18111Z1819Z18111Z_rev. enzymeForm_ACOADAGAT18111Z1819Z18111Z_rev_cplx_x(355), no gene assigned.
- 0.965104 cplx_x(353) → enzyme_ACOADAGAT18111Z1819Z18111Z. enzymeForm_ACOADAGAT18111Z1819Z18111Z_cplx_x(353), no gene assigned.
- 0.965104 cplx_x(353) → enzyme_ACOADAGAT18111Z1819Z18111Z_rev. enzymeForm_ACOADAGAT18111Z1819Z18111Z_rev_cplx_x(353), no gene assigned.
- 1.46126 cplx_x(352) → enzyme_ACOADAGAT18111Z1819Z1819Z. enzymeForm_ACOADAGAT18111Z1819Z1819Z_cplx_x(352), no gene assigned.
- 1.46126 cplx_x(352) → enzyme_ACOADAGAT18111Z1819Z1819Z_rev. enzymeForm_ACOADAGAT18111Z1819Z1819Z_rev_cplx_x(352), no gene assigned.
- 1.66501 cplx_x(357) → enzyme_ACOADAGAT18111Z1819Z1819Z. enzymeForm_ACOADAGAT18111Z1819Z1819Z_cplx_x(357), no gene assigned.
- 1.66501 cplx_x(357) → enzyme_ACOADAGAT18111Z1819Z1819Z_rev. enzymeForm_ACOADAGAT18111Z1819Z1819Z_rev_cplx_x(357), no gene assigned.
- 1.68167 cplx_x(354) → enzyme_ACOADAGAT18111Z1819Z1819Z. enzymeForm_ACOADAGAT18111Z1819Z1819Z_cplx_x(354), no gene assigned.
- 1.68167 cplx_x(354) → enzyme_ACOADAGAT18111Z1819Z1819Z_rev. enzymeForm_ACOADAGAT18111Z1819Z1819Z_rev_cplx_x(354), no gene assigned.
- 1.64895 cplx_x(356) → enzyme_ACOADAGAT18111Z1819Z1819Z. enzymeForm_ACOADAGAT18111Z1819Z1819Z_cplx_x(356), no gene assigned.
- 1.64895 cplx_x(356) → enzyme_ACOADAGAT18111Z1819Z1819Z_rev. enzymeForm_ACOADAGAT18111Z1819Z1819Z_rev_cplx_x(356), no gene assigned.
- 1.56949 cplx_x(355) → enzyme_ACOADAGAT18111Z1819Z1819Z. enzymeForm_ACOADAGAT18111Z1819Z1819Z_cplx_x(355), no gene assigned.
- 1.56949 cplx_x(355) → enzyme_ACOADAGAT18111Z1819Z1819Z_rev. enzymeForm_ACOADAGAT18111Z1819Z1819Z_rev_cplx_x(355), no gene assigned.
- 0.965104 cplx_x(353) → enzyme_ACOADAGAT18111Z1819Z1819Z. enzymeForm_ACOADAGAT18111Z1819Z1819Z_cplx_x(353), no gene assigned.
- 0.965104 cplx_x(353) → enzyme_ACOADAGAT18111Z1819Z1819Z_rev. enzymeForm_ACOADAGAT18111Z1819Z1819Z_rev_cplx_x(353), no gene assigned.
- 1.46126 cplx_x(352) → enzyme_ACOADAGAT18111Z1819Z1835Z9Z12Z. enzymeForm_ACOADAGAT18111Z1819Z1835Z9Z12Z_cplx_x(352), no gene assigned.
- 1.46126 cplx_x(352) → enzyme_ACOADAGAT18111Z1819Z1835Z9Z12Z_rev. enzymeForm_ACOADAGAT18111Z1819Z1835Z9Z12Z_rev_cplx_x(352), no gene assigned.
- 1.66501 cplx_x(357) → enzyme_ACOADAGAT18111Z1819Z1835Z9Z12Z. enzymeForm_ACOADAGAT18111Z1819Z1835Z9Z12Z_cplx_x(357), no gene assigned.
- 1.66501 cplx_x(357) → enzyme_ACOADAGAT18111Z1819Z1835Z9Z12Z_rev. enzymeForm_ACOADAGAT18111Z1819Z1835Z9Z12Z_rev_cplx_x(357), no gene assigned.
- 1.68167 cplx_x(354) → enzyme_ACOADAGAT18111Z1819Z1835Z9Z12Z. enzymeForm_ACOADAGAT18111Z1819Z1835Z9Z12Z_cplx_x(354), no gene assigned.
- 1.68167 cplx_x(354) → enzyme_ACOADAGAT18111Z1819Z1835Z9Z12Z_rev. enzymeForm_ACOADAGAT18111Z1819Z1835Z9Z12Z_rev_cplx_x(354), no gene assigned.
- 1.64895 cplx_x(356) → enzyme_ACOADAGAT18111Z1819Z1835Z9Z12Z. enzymeForm_ACOADAGAT18111Z1819Z1835Z9Z12Z_cplx_x(356), no gene assigned.
- 1.64895 cplx_x(356) → enzyme_ACOADAGAT18111Z1819Z1835Z9Z12Z_rev. enzymeForm_ACOADAGAT18111Z1819Z1835Z9Z12Z_rev_cplx_x(356), no gene assigned.
- 1.56949 cplx_x(355) → enzyme_ACOADAGAT18111Z1819Z1835Z9Z12Z. enzymeForm_ACOADAGAT18111Z1819Z1835Z9Z12Z_cplx_x(355), no gene assigned.
- 1.56949 cplx_x(355) → enzyme_ACOADAGAT18111Z1819Z1835Z9Z12Z_rev. enzymeForm_ACOADAGAT18111Z1819Z1835Z9Z12Z_rev_cplx_x(355), no gene assigned.
- 0.965104 cplx_x(353) → enzyme_ACOADAGAT18111Z1819Z1835Z9Z12Z. enzymeForm_ACOADAGAT18111Z1819Z1835Z9Z12Z_cplx_x(353), no gene assigned.
- 0.965104 cplx_x(353) → enzyme_ACOADAGAT18111Z1819Z1835Z9Z12Z_rev. enzymeForm_ACOADAGAT18111Z1819Z1835Z9Z12Z_rev_cplx_x(353), no gene assigned.
- 1.46126 cplx_x(352) → enzyme_ACOADAGAT18111Z1819Z1845Z9Z12Z15Z. enzymeForm_ACOADAGAT18111Z1819Z1845Z9Z12Z15Z_cplx_x(352), no gene assigned.
- 1.46126 cplx_x(352) → enzyme_ACOADAGAT18111Z1819Z1845Z9Z12Z15Z_rev. enzymeForm_ACOADAGAT18111Z1819Z1845Z9Z12Z15Z_rev_cplx_x(352), no gene assigned.
- 1.66501 cplx_x(357) → enzyme_ACOADAGAT18111Z1819Z1845Z9Z12Z15Z. enzymeForm_ACOADAGAT18111Z1819Z1845Z9Z12Z15Z_cplx_x(357), no gene assigned.
- 1.66501 cplx_x(357) → enzyme_ACOADAGAT18111Z1819Z1845Z9Z12Z15Z_rev. enzymeForm_ACOADAGAT18111Z1819Z1845Z9Z12Z15Z_rev_cplx_x(357), no gene assigned.
- 1.68167 cplx_x(354) → enzyme_ACOADAGAT18111Z1819Z1845Z9Z12Z15Z. enzymeForm_ACOADAGAT18111Z1819Z1845Z9Z12Z15Z_cplx_x(354), no gene assigned.
- 1.68167 cplx_x(354) → enzyme_ACOADAGAT18111Z1819Z1845Z9Z12Z15Z_rev. enzymeForm_ACOADAGAT18111Z1819Z1845Z9Z12Z15Z_rev_cplx_x(354), no gene assigned.
- 1.64895 cplx_x(356) → enzyme_ACOADAGAT18111Z1819Z1845Z9Z12Z15Z. enzymeForm_ACOADAGAT18111Z1819Z1845Z9Z12Z15Z_cplx_x(356), no gene assigned.
- 1.64895 cplx_x(356) → enzyme_ACOADAGAT18111Z1819Z1845Z9Z12Z15Z_rev. enzymeForm_ACOADAGAT18111Z1819Z1845Z9Z12Z15Z_rev_cplx_x(356), no gene assigned.
- 1.56949 cplx_x(355) → enzyme_ACOADAGAT18111Z1819Z1845Z9Z12Z15Z. enzymeForm_ACOADAGAT18111Z1819Z1845Z9Z12Z15Z_cplx_x(355), no gene assigned.
- 1.56949 cplx_x(355) → enzyme_ACOADAGAT18111Z1819Z1845Z9Z12Z15Z_rev. enzymeForm_ACOADAGAT18111Z1819Z1845Z9Z12Z15Z_rev_cplx_x(355), no gene assigned.
- 0.965104 cplx_x(353) → enzyme_ACOADAGAT18111Z1819Z1845Z9Z12Z15Z. enzymeForm_ACOADAGAT18111Z1819Z1845Z9Z12Z15Z_cplx_x(353), no gene assigned.
- 0.965104 cplx_x(353) → enzyme_ACOADAGAT18111Z1819Z1845Z9Z12Z15Z_rev. enzymeForm_ACOADAGAT18111Z1819Z1845Z9Z12Z15Z_rev_cplx_x(353), no gene assigned.
- 1.46126 cplx_x(352) → enzyme_ACOADAGAT1819Z18111Z160. enzymeForm_ACOADAGAT1819Z18111Z160_cplx_x(352), no gene assigned.
- 1.46126 cplx_x(352) → enzyme_ACOADAGAT1819Z18111Z160_rev. enzymeForm_ACOADAGAT1819Z18111Z160_rev_cplx_x(352), no gene assigned.
- 1.66501 cplx_x(357) → enzyme_ACOADAGAT1819Z18111Z160. enzymeForm_ACOADAGAT1819Z18111Z160_cplx_x(357), no gene assigned.
- 1.66501 cplx_x(357) → enzyme_ACOADAGAT1819Z18111Z160_rev. enzymeForm_ACOADAGAT1819Z18111Z160_rev_cplx_x(357), no gene assigned.
- 1.68167 cplx_x(354) → enzyme_ACOADAGAT1819Z18111Z160. enzymeForm_ACOADAGAT1819Z18111Z160_cplx_x(354), no gene assigned.
- 1.68167 cplx_x(354) → enzyme_ACOADAGAT1819Z18111Z160_rev. enzymeForm_ACOADAGAT1819Z18111Z160_rev_cplx_x(354), no gene assigned.
- 1.64895 cplx_x(356) → enzyme_ACOADAGAT1819Z18111Z160. enzymeForm_ACOADAGAT1819Z18111Z160_cplx_x(356), no gene assigned.
- 1.64895 cplx_x(356) → enzyme_ACOADAGAT1819Z18111Z160_rev. enzymeForm_ACOADAGAT1819Z18111Z160_rev_cplx_x(356), no gene assigned.
- 1.56949 cplx_x(355) → enzyme_ACOADAGAT1819Z18111Z160. enzymeForm_ACOADAGAT1819Z18111Z160_cplx_x(355), no gene assigned.
- 1.56949 cplx_x(355) → enzyme_ACOADAGAT1819Z18111Z160_rev. enzymeForm_ACOADAGAT1819Z18111Z160_rev_cplx_x(355), no gene assigned.
- 0.965104 cplx_x(353) → enzyme_ACOADAGAT1819Z18111Z160. enzymeForm_ACOADAGAT1819Z18111Z160_cplx_x(353), no gene assigned.
- 0.965104 cplx_x(353) → enzyme_ACOADAGAT1819Z18111Z160_rev. enzymeForm_ACOADAGAT1819Z18111Z160_rev_cplx_x(353), no gene assigned.
- 1.46126 cplx_x(352) → enzyme_ACOADAGAT1819Z18111Z180. enzymeForm_ACOADAGAT1819Z18111Z180_cplx_x(352), no gene assigned.
- 1.46126 cplx_x(352) → enzyme_ACOADAGAT1819Z18111Z180_rev. enzymeForm_ACOADAGAT1819Z18111Z180_rev_cplx_x(352), no gene assigned.
- 1.66501 cplx_x(357) → enzyme_ACOADAGAT1819Z18111Z180. enzymeForm_ACOADAGAT1819Z18111Z180_cplx_x(357), no gene assigned.
- 1.66501 cplx_x(357) → enzyme_ACOADAGAT1819Z18111Z180_rev. enzymeForm_ACOADAGAT1819Z18111Z180_rev_cplx_x(357), no gene assigned.
- 1.68167 cplx_x(354) → enzyme_ACOADAGAT1819Z18111Z180. enzymeForm_ACOADAGAT1819Z18111Z180_cplx_x(354), no gene assigned.
- 1.68167 cplx_x(354) → enzyme_ACOADAGAT1819Z18111Z180_rev. enzymeForm_ACOADAGAT1819Z18111Z180_rev_cplx_x(354), no gene assigned.
- 1.64895 cplx_x(356) → enzyme_ACOADAGAT1819Z18111Z180. enzymeForm_ACOADAGAT1819Z18111Z180_cplx_x(356), no gene assigned.
- 1.64895 cplx_x(356) → enzyme_ACOADAGAT1819Z18111Z180_rev. enzymeForm_ACOADAGAT1819Z18111Z180_rev_cplx_x(356), no gene assigned.
- 1.56949 cplx_x(355) → enzyme_ACOADAGAT1819Z18111Z180. enzymeForm_ACOADAGAT1819Z18111Z180_cplx_x(355), no gene assigned.
- 1.56949 cplx_x(355) → enzyme_ACOADAGAT1819Z18111Z180_rev. enzymeForm_ACOADAGAT1819Z18111Z180_rev_cplx_x(355), no gene assigned.
- 0.965104 cplx_x(353) → enzyme_ACOADAGAT1819Z18111Z180. enzymeForm_ACOADAGAT1819Z18111Z180_cplx_x(353), no gene assigned.
- 0.965104 cplx_x(353) → enzyme_ACOADAGAT1819Z18111Z180_rev. enzymeForm_ACOADAGAT1819Z18111Z180_rev_cplx_x(353), no gene assigned.
- 1.46126 cplx_x(352) → enzyme_ACOADAGAT1819Z18111Z18111Z. enzymeForm_ACOADAGAT1819Z18111Z18111Z_cplx_x(352), no gene assigned.
- 1.46126 cplx_x(352) → enzyme_ACOADAGAT1819Z18111Z18111Z_rev. enzymeForm_ACOADAGAT1819Z18111Z18111Z_rev_cplx_x(352), no gene assigned.
- 1.66501 cplx_x(357) → enzyme_ACOADAGAT1819Z18111Z18111Z. enzymeForm_ACOADAGAT1819Z18111Z18111Z_cplx_x(357), no gene assigned.
- 1.66501 cplx_x(357) → enzyme_ACOADAGAT1819Z18111Z18111Z_rev. enzymeForm_ACOADAGAT1819Z18111Z18111Z_rev_cplx_x(357), no gene assigned.
- 1.68167 cplx_x(354) → enzyme_ACOADAGAT1819Z18111Z18111Z. enzymeForm_ACOADAGAT1819Z18111Z18111Z_cplx_x(354), no gene assigned.
- 1.68167 cplx_x(354) → enzyme_ACOADAGAT1819Z18111Z18111Z_rev. enzymeForm_ACOADAGAT1819Z18111Z18111Z_rev_cplx_x(354), no gene assigned.
- 1.64895 cplx_x(356) → enzyme_ACOADAGAT1819Z18111Z18111Z. enzymeForm_ACOADAGAT1819Z18111Z18111Z_cplx_x(356), no gene assigned.
- 1.64895 cplx_x(356) → enzyme_ACOADAGAT1819Z18111Z18111Z_rev. enzymeForm_ACOADAGAT1819Z18111Z18111Z_rev_cplx_x(356), no gene assigned.
- 1.56949 cplx_x(355) → enzyme_ACOADAGAT1819Z18111Z18111Z. enzymeForm_ACOADAGAT1819Z18111Z18111Z_cplx_x(355), no gene assigned.
- 1.56949 cplx_x(355) → enzyme_ACOADAGAT1819Z18111Z18111Z_rev. enzymeForm_ACOADAGAT1819Z18111Z18111Z_rev_cplx_x(355), no gene assigned.
- 0.965104 cplx_x(353) → enzyme_ACOADAGAT1819Z18111Z18111Z. enzymeForm_ACOADAGAT1819Z18111Z18111Z_cplx_x(353), no gene assigned.
- 0.965104 cplx_x(353) → enzyme_ACOADAGAT1819Z18111Z18111Z_rev. enzymeForm_ACOADAGAT1819Z18111Z18111Z_rev_cplx_x(353), no gene assigned.
- 1.46126 cplx_x(352) → enzyme_ACOADAGAT1819Z18111Z1819Z. enzymeForm_ACOADAGAT1819Z18111Z1819Z_cplx_x(352), no gene assigned.
- 1.46126 cplx_x(352) → enzyme_ACOADAGAT1819Z18111Z1819Z_rev. enzymeForm_ACOADAGAT1819Z18111Z1819Z_rev_cplx_x(352), no gene assigned.
- 1.66501 cplx_x(357) → enzyme_ACOADAGAT1819Z18111Z1819Z. enzymeForm_ACOADAGAT1819Z18111Z1819Z_cplx_x(357), no gene assigned.
- 1.66501 cplx_x(357) → enzyme_ACOADAGAT1819Z18111Z1819Z_rev. enzymeForm_ACOADAGAT1819Z18111Z1819Z_rev_cplx_x(357), no gene assigned.
- 1.68167 cplx_x(354) → enzyme_ACOADAGAT1819Z18111Z1819Z. enzymeForm_ACOADAGAT1819Z18111Z1819Z_cplx_x(354), no gene assigned.
- 1.68167 cplx_x(354) → enzyme_ACOADAGAT1819Z18111Z1819Z_rev. enzymeForm_ACOADAGAT1819Z18111Z1819Z_rev_cplx_x(354), no gene assigned.
- 1.64895 cplx_x(356) → enzyme_ACOADAGAT1819Z18111Z1819Z. enzymeForm_ACOADAGAT1819Z18111Z1819Z_cplx_x(356), no gene assigned.
- 1.64895 cplx_x(356) → enzyme_ACOADAGAT1819Z18111Z1819Z_rev. enzymeForm_ACOADAGAT1819Z18111Z1819Z_rev_cplx_x(356), no gene assigned.
- 1.56949 cplx_x(355) → enzyme_ACOADAGAT1819Z18111Z1819Z. enzymeForm_ACOADAGAT1819Z18111Z1819Z_cplx_x(355), no gene assigned.
- 1.56949 cplx_x(355) → enzyme_ACOADAGAT1819Z18111Z1819Z_rev. enzymeForm_ACOADAGAT1819Z18111Z1819Z_rev_cplx_x(355), no gene assigned.
- 0.965104 cplx_x(353) → enzyme_ACOADAGAT1819Z18111Z1819Z. enzymeForm_ACOADAGAT1819Z18111Z1819Z_cplx_x(353), no gene assigned.
- 0.965104 cplx_x(353) → enzyme_ACOADAGAT1819Z18111Z1819Z_rev. enzymeForm_ACOADAGAT1819Z18111Z1819Z_rev_cplx_x(353), no gene assigned.
- 1.46126 cplx_x(352) → enzyme_ACOADAGAT1819Z18111Z1835Z9Z12Z. enzymeForm_ACOADAGAT1819Z18111Z1835Z9Z12Z_cplx_x(352), no gene assigned.
- 1.46126 cplx_x(352) → enzyme_ACOADAGAT1819Z18111Z1835Z9Z12Z_rev. enzymeForm_ACOADAGAT1819Z18111Z1835Z9Z12Z_rev_cplx_x(352), no gene assigned.
- 1.66501 cplx_x(357) → enzyme_ACOADAGAT1819Z18111Z1835Z9Z12Z. enzymeForm_ACOADAGAT1819Z18111Z1835Z9Z12Z_cplx_x(357), no gene assigned.
- 1.66501 cplx_x(357) → enzyme_ACOADAGAT1819Z18111Z1835Z9Z12Z_rev. enzymeForm_ACOADAGAT1819Z18111Z1835Z9Z12Z_rev_cplx_x(357), no gene assigned.
- 1.68167 cplx_x(354) → enzyme_ACOADAGAT1819Z18111Z1835Z9Z12Z. enzymeForm_ACOADAGAT1819Z18111Z1835Z9Z12Z_cplx_x(354), no gene assigned.
- 1.68167 cplx_x(354) → enzyme_ACOADAGAT1819Z18111Z1835Z9Z12Z_rev. enzymeForm_ACOADAGAT1819Z18111Z1835Z9Z12Z_rev_cplx_x(354), no gene assigned.
- 1.64895 cplx_x(356) → enzyme_ACOADAGAT1819Z18111Z1835Z9Z12Z. enzymeForm_ACOADAGAT1819Z18111Z1835Z9Z12Z_cplx_x(356), no gene assigned.
- 1.64895 cplx_x(356) → enzyme_ACOADAGAT1819Z18111Z1835Z9Z12Z_rev. enzymeForm_ACOADAGAT1819Z18111Z1835Z9Z12Z_rev_cplx_x(356), no gene assigned.
- 1.56949 cplx_x(355) → enzyme_ACOADAGAT1819Z18111Z1835Z9Z12Z. enzymeForm_ACOADAGAT1819Z18111Z1835Z9Z12Z_cplx_x(355), no gene assigned.
- 1.56949 cplx_x(355) → enzyme_ACOADAGAT1819Z18111Z1835Z9Z12Z_rev. enzymeForm_ACOADAGAT1819Z18111Z1835Z9Z12Z_rev_cplx_x(355), no gene assigned.
- 0.965104 cplx_x(353) → enzyme_ACOADAGAT1819Z18111Z1835Z9Z12Z. enzymeForm_ACOADAGAT1819Z18111Z1835Z9Z12Z_cplx_x(353), no gene assigned.
- 0.965104 cplx_x(353) → enzyme_ACOADAGAT1819Z18111Z1835Z9Z12Z_rev. enzymeForm_ACOADAGAT1819Z18111Z1835Z9Z12Z_rev_cplx_x(353), no gene assigned.
- 1.46126 cplx_x(352) → enzyme_ACOADAGAT1819Z18111Z1845Z9Z12Z15Z. enzymeForm_ACOADAGAT1819Z18111Z1845Z9Z12Z15Z_cplx_x(352), no gene assigned.
- 1.46126 cplx_x(352) → enzyme_ACOADAGAT1819Z18111Z1845Z9Z12Z15Z_rev. enzymeForm_ACOADAGAT1819Z18111Z1845Z9Z12Z15Z_rev_cplx_x(352), no gene assigned.
- 1.66501 cplx_x(357) → enzyme_ACOADAGAT1819Z18111Z1845Z9Z12Z15Z. enzymeForm_ACOADAGAT1819Z18111Z1845Z9Z12Z15Z_cplx_x(357), no gene assigned.
- 1.66501 cplx_x(357) → enzyme_ACOADAGAT1819Z18111Z1845Z9Z12Z15Z_rev. enzymeForm_ACOADAGAT1819Z18111Z1845Z9Z12Z15Z_rev_cplx_x(357), no gene assigned.
- 1.68167 cplx_x(354) → enzyme_ACOADAGAT1819Z18111Z1845Z9Z12Z15Z. enzymeForm_ACOADAGAT1819Z18111Z1845Z9Z12Z15Z_cplx_x(354), no gene assigned.
- 1.68167 cplx_x(354) → enzyme_ACOADAGAT1819Z18111Z1845Z9Z12Z15Z_rev. enzymeForm_ACOADAGAT1819Z18111Z1845Z9Z12Z15Z_rev_cplx_x(354), no gene assigned.
- 1.64895 cplx_x(356) → enzyme_ACOADAGAT1819Z18111Z1845Z9Z12Z15Z. enzymeForm_ACOADAGAT1819Z18111Z1845Z9Z12Z15Z_cplx_x(356), no gene assigned.
- 1.64895 cplx_x(356) → enzyme_ACOADAGAT1819Z18111Z1845Z9Z12Z15Z_rev. enzymeForm_ACOADAGAT1819Z18111Z1845Z9Z12Z15Z_rev_cplx_x(356), no gene assigned.
- 1.56949 cplx_x(355) → enzyme_ACOADAGAT1819Z18111Z1845Z9Z12Z15Z. enzymeForm_ACOADAGAT1819Z18111Z1845Z9Z12Z15Z_cplx_x(355), no gene assigned.
- 1.56949 cplx_x(355) → enzyme_ACOADAGAT1819Z18111Z1845Z9Z12Z15Z_rev. enzymeForm_ACOADAGAT1819Z18111Z1845Z9Z12Z15Z_rev_cplx_x(355), no gene assigned.
- 0.965104 cplx_x(353) → enzyme_ACOADAGAT1819Z18111Z1845Z9Z12Z15Z. enzymeForm_ACOADAGAT1819Z18111Z1845Z9Z12Z15Z_cplx_x(353), no gene assigned.
- 0.965104 cplx_x(353) → enzyme_ACOADAGAT1819Z18111Z1845Z9Z12Z15Z_rev. enzymeForm_ACOADAGAT1819Z18111Z1845Z9Z12Z15Z_rev_cplx_x(353), no gene assigned.
- 1.46126 cplx_x(352) → enzyme_ACOADAGAT1819Z1819Z160. enzymeForm_ACOADAGAT1819Z1819Z160_cplx_x(352), no gene assigned.
- 1.46126 cplx_x(352) → enzyme_ACOADAGAT1819Z1819Z160_rev. enzymeForm_ACOADAGAT1819Z1819Z160_rev_cplx_x(352), no gene assigned.
- 1.66501 cplx_x(357) → enzyme_ACOADAGAT1819Z1819Z160. enzymeForm_ACOADAGAT1819Z1819Z160_cplx_x(357), no gene assigned.
- 1.66501 cplx_x(357) → enzyme_ACOADAGAT1819Z1819Z160_rev. enzymeForm_ACOADAGAT1819Z1819Z160_rev_cplx_x(357), no gene assigned.
- 1.68167 cplx_x(354) → enzyme_ACOADAGAT1819Z1819Z160. enzymeForm_ACOADAGAT1819Z1819Z160_cplx_x(354), no gene assigned.
- 1.68167 cplx_x(354) → enzyme_ACOADAGAT1819Z1819Z160_rev. enzymeForm_ACOADAGAT1819Z1819Z160_rev_cplx_x(354), no gene assigned.
- 1.64895 cplx_x(356) → enzyme_ACOADAGAT1819Z1819Z160. enzymeForm_ACOADAGAT1819Z1819Z160_cplx_x(356), no gene assigned.
- 1.64895 cplx_x(356) → enzyme_ACOADAGAT1819Z1819Z160_rev. enzymeForm_ACOADAGAT1819Z1819Z160_rev_cplx_x(356), no gene assigned.
- 1.56949 cplx_x(355) → enzyme_ACOADAGAT1819Z1819Z160. enzymeForm_ACOADAGAT1819Z1819Z160_cplx_x(355), no gene assigned.
- 1.56949 cplx_x(355) → enzyme_ACOADAGAT1819Z1819Z160_rev. enzymeForm_ACOADAGAT1819Z1819Z160_rev_cplx_x(355), no gene assigned.
- 0.965104 cplx_x(353) → enzyme_ACOADAGAT1819Z1819Z160. enzymeForm_ACOADAGAT1819Z1819Z160_cplx_x(353), no gene assigned.
- 0.965104 cplx_x(353) → enzyme_ACOADAGAT1819Z1819Z160_rev. enzymeForm_ACOADAGAT1819Z1819Z160_rev_cplx_x(353), no gene assigned.
- 1.46126 cplx_x(352) → enzyme_ACOADAGAT1819Z1819Z180. enzymeForm_ACOADAGAT1819Z1819Z180_cplx_x(352), no gene assigned.
- 1.46126 cplx_x(352) → enzyme_ACOADAGAT1819Z1819Z180_rev. enzymeForm_ACOADAGAT1819Z1819Z180_rev_cplx_x(352), no gene assigned.
- 1.66501 cplx_x(357) → enzyme_ACOADAGAT1819Z1819Z180. enzymeForm_ACOADAGAT1819Z1819Z180_cplx_x(357), no gene assigned.
- 1.66501 cplx_x(357) → enzyme_ACOADAGAT1819Z1819Z180_rev. enzymeForm_ACOADAGAT1819Z1819Z180_rev_cplx_x(357), no gene assigned.
- 1.68167 cplx_x(354) → enzyme_ACOADAGAT1819Z1819Z180. enzymeForm_ACOADAGAT1819Z1819Z180_cplx_x(354), no gene assigned.
- 1.68167 cplx_x(354) → enzyme_ACOADAGAT1819Z1819Z180_rev. enzymeForm_ACOADAGAT1819Z1819Z180_rev_cplx_x(354), no gene assigned.
- 1.64895 cplx_x(356) → enzyme_ACOADAGAT1819Z1819Z180. enzymeForm_ACOADAGAT1819Z1819Z180_cplx_x(356), no gene assigned.
- 1.64895 cplx_x(356) → enzyme_ACOADAGAT1819Z1819Z180_rev. enzymeForm_ACOADAGAT1819Z1819Z180_rev_cplx_x(356), no gene assigned.
- 1.56949 cplx_x(355) → enzyme_ACOADAGAT1819Z1819Z180. enzymeForm_ACOADAGAT1819Z1819Z180_cplx_x(355), no gene assigned.
- 1.56949 cplx_x(355) → enzyme_ACOADAGAT1819Z1819Z180_rev. enzymeForm_ACOADAGAT1819Z1819Z180_rev_cplx_x(355), no gene assigned.
- 0.965104 cplx_x(353) → enzyme_ACOADAGAT1819Z1819Z180. enzymeForm_ACOADAGAT1819Z1819Z180_cplx_x(353), no gene assigned.
- 0.965104 cplx_x(353) → enzyme_ACOADAGAT1819Z1819Z180_rev. enzymeForm_ACOADAGAT1819Z1819Z180_rev_cplx_x(353), no gene assigned.
- 1.46126 cplx_x(352) → enzyme_ACOADAGAT1819Z1819Z18111Z. enzymeForm_ACOADAGAT1819Z1819Z18111Z_cplx_x(352), no gene assigned.
- 1.46126 cplx_x(352) → enzyme_ACOADAGAT1819Z1819Z18111Z_rev. enzymeForm_ACOADAGAT1819Z1819Z18111Z_rev_cplx_x(352), no gene assigned.
- 1.66501 cplx_x(357) → enzyme_ACOADAGAT1819Z1819Z18111Z. enzymeForm_ACOADAGAT1819Z1819Z18111Z_cplx_x(357), no gene assigned.